BIOTIN METABOLISM in an organism or community that the file does not name
Subsystem of reduced_model_S38 (LewisLabUCSD/iCHO3K), a genome-scale metabolic model of an organism or community that the file does not name. It holds 12 reactions and 2 genes.

reaction | equation | compartment | EC | gene rule | PMID
biotinidase (biotin), nuclear | h2o + biocyt c → biotin + l-lysinium(1+) | nucleus | 3.5.1.12 | Btd | -
biotinidase (biotin), extracellular | h2o + biocyt c → l-lysinium(1+) + biotin | extracellular space | 3.5.1.12 | Btd | -
proteolysis of apoC-Lys-btn | h2o + holocarboxylase (biotin covalent bound to lys residue of apoc) → biocyt c + apocarboxlase (no lys residue) | cytosol | - | - | -
Apocarboxylase formation | l-lysinium(1+) + apocarboxlase (no lys residue) → H+ + h2o + apocarboxylase (lys residue) | cytosol | - | - | -
holocarboxylase synthestase (biotin protein ligase) | apocarboxylase (lys residue) + biotinyl 5 amp c20h27n7o9ps → amp c10h12n5o7p + H+ + holocarboxylase (biotin covalent bound to lys residue of apoc) | cytosol | - | Hlcs | -
biotinidase (biotin) | h2o + biocyt c → l-lysinium(1+) + biotin | cytosol | 3.5.1.12 | Btd | -
biotin-[acetyl-CoA-carboxylase] ligase | atp c10h12n5o13p3 + H+ + biotin → diphosphate + biotinyl 5 amp c20h27n7o9ps | cytosol | 6.2.1.11, 6.3.4.10, 6.3.4.11 | Hlcs | -
proteolysis of apoC-Lys-btn, mitochondrial | h2o + holocarboxylase (biotin covalent bound to lys residue of apoc) → apocarboxlase (no lys residue) + biocyt c | mitochondrion | - | - | -
Apocarboxylase formation, mitochondrial | l-lysinium(1+) + apocarboxlase (no lys residue) → h2o + H+ + apocarboxylase (lys residue) | mitochondrion | - | - | -
holocarboxylase synthestase (biotin protein ligase), mitochondrial | apocarboxylase (lys residue) + biotinyl 5 amp c20h27n7o9ps → H+ + amp c10h12n5o7p + holocarboxylase (biotin covalent bound to lys residue of apoc) | mitochondrion | - | Hlcs | -
biotinidase (biotin), mitochondrial | h2o + biocyt c → biotin + l-lysinium(1+) | mitochondrion | 3.5.1.12 | Btd | -
biotin-[acetyl-CoA-carboxylase] ligase, mitochondrial | H+ + atp c10h12n5o13p3 + biotin → diphosphate + biotinyl 5 amp c20h27n7o9ps | mitochondrion | 6.2.1.11, 6.3.4.10, 6.3.4.11 | Hlcs | -

Genes: Hlcs, Btd